A KEGG organism pathway
Organism: Bacillus sp. B25(2016b) (Prokaryotes > Bacteria > Bacilli > Bacillus)
The steps and any description are KEGG's general ones. This genome's genes are matched to them by orthology.
Only part of this genome's gene assignments is listed here.

Reactions
  D-Glucose 1-phosphate <=> CDP-glucose. CTP + D-Glucose 1-phosphate <=> Diphosphate + CDP-glucose (R00956, EC 2.7.7.33). Catalysed by glucose-1-phosphate cytidylyltransferase: BAQ53_15455.
  D-Glucose 1-phosphate <=> UDP-glucose. UTP + D-Glucose 1-phosphate <=> Diphosphate + UDP-glucose (R00289, EC 2.7.7.9). Catalysed by UTP--glucose-1-phosphate uridylyltransferase: BAQ53_24735.
  N-Acetyl-alpha-D-glucosamine 1-phosphate => UDP-N-acetyl-alpha-D-glucosamine. UTP + N-Acetyl-alpha-D-glucosamine 1-phosphate <=> Diphosphate + UDP-N-acetyl-alpha-D-glucosamine (R00416, EC 2.7.7.23). Catalysed by bifunctional UDP-N-acetylglucosamine pyrophosphorylase / glucosamine-1-phosphate N-acetyltransferase: BAQ53_00210.

Name of this pathway: O-Antigen nucleotide sugar biosynthesis - Bacillus sp. B25(2016b)
KEGG pathway babz00541
Class: Metabolism > Glycan biosynthesis and metabolism
